Lactobacillus pentosus strain RI-031 (Tjmoutinho/Lactobacillus), a genome-scale metabolic model of Lactiplantibacillus pentosus: subsystems with one or two reactions
The model file names no subsystems; reactions are grouped by the subsystem or pathway that their identifiers have in BiGG, VMH, KEGG or MetaCyc, so a group may be only a fragment of its pathway.

Biosynthesis of siderophore group nonribosomal peptides
1. Isochorismate pyruvate-hydrolase, EC 3.3.2.1
   H2O + Isochorismate -> Pyruvate + 2,3-Dihydroxy-2,3-dihydrobenzoate  (cytosol)
   Genes: 1589_._20_._peg_._1435

Limonene and pinene degradation
1. trans-2-Methyl-5-isopropylhexa-2,5-dienal dehydrogenase, EC 1.2.1.-
   H2O + NAD + trans-2-Methyl-5-isopropylhexa-2,5-dienal <-> NADH + 2 H+ + trans-2-Methyl-5-isopropylhexa-2,5-dienoic acid  (cytosol)
   Genes: 1589_._20_._peg_._2081
2. cis-2-Methyl-5-isopropylhexa-2,5-dienal dehydrogenase, EC 1.2.1.-
   H2O + NAD + cis-2-Methyl-5-isopropylhexa-2,5-dienal <-> NADH + 2 H+ + cis-2-Methyl-5-isopropylhexa-2,5-dienoic acid  (cytosol)
   Genes: 1589_._20_._peg_._2081

S-adenosyl-L-methionine cycle I
1. S-ribosylhomocysteine lyase, EC 4.4.1.21
   S-Ribosylhomocysteine -> Homocysteine + 4-5-dihydroxy-2-3-pentanedione  (cytosol)
   Genes: 1589_._20_._peg_._165

superpathway of purines degradation in plants
1. Guanosine aminohydrolase, EC 3.5.4.15
   H2O + H+ + Guanosine <-> NH3 + Xanthosine  (cytosol)
   Genes: 1589_._20_._peg_._2431

homospermidine biosynthesis
1. Spermidine:putrescine 4-aminobutyltransferase (propane-1,3-diamine-forming), EC 2.5.1.44, 2.5.1.45
   Putrescine + Spermidine <-> 1,3-Propanediamine + Homospermidine  (cytosol)
   Genes: 1589_._20_._peg_._3357

(aminomethyl)phosphonate degradation
1. diphosphate phosphohydrolase, EC 3.6.1.1
   H2O + PPi -> 2 Phosphate + H+  (cytosol)
   Genes: 1589_._20_._peg_._1510

Tropane, piperidine and pyridine alkaloid biosynthesis
1. Putrescine:putrescine 4-aminobutyltransferase (ammonia-forming), EC 2.5.1.44
   2 Putrescine <-> NH3 + Homospermidine  (cytosol)
   Genes: 1589_._20_._peg_._3357

beta-Alanine metabolism
1. N-Acetyl-beta-alanine amidohydrolase, EC 3.5.1.21
   H2O + N-Acetyl-beta-alanine <-> Acetate + beta-Alanine  (cytosol)
   Genes: 1589_._20_._peg_._2097
2. beta-alanyl-CoA ammonia-lyase (acryloyl-CoA-forming), EC 4.3.1.6
   beta-Alanyl-CoA <-> NH3 + Acrylyl-CoA  (cytosol)
   Genes: 1589_._20_._peg_._167

pyruvate fermentation to opines
1. N-(D-1-carboxyethyl)-beta-alanine:NAD+ oxidoreductase (beta-alanine-forming), EC 1.5.1.26
   H2O + NAD + beta-Alanopine <-> NADH + Pyruvate + H+ + beta-Alanine  (cytosol)
   Genes: 1589_._20_._peg_._1533 or 1589_._20_._peg_._3043

L-proline biosynthesis II (from arginine)
1. L-Citrulline N5-carbamoyldihydrolase, EC 3.5.1.20
   H2O + 2 H+ + Citrulline <-> CO2 + NH3 + Ornithine  (cytosol)
   Genes: 1589_._20_._peg_._1240 or 1589_._20_._peg_._2080 or 1589_._20_._peg_._2919

poly(ribitol phosphate) wall teichoic acid biosynthesis I (B. subtilis)
1. UDP-N-acetyl-D-mannosamine:N-acetyl-beta-D-glucosaminyldiphosphoundecaprenol beta-1,4-N-acetylmannosaminyltransferase, EC 2.4.1.187
   UDP-N-acetyl-D-mannosamine + Undecaprenyl diphospho N-acetyl-glucosamine <-> UDP + N-Acetyl-beta-D-mannosaminyl-1,4-N-acetyl-D- glucosaminyldiphosphoundecaprenol  (cytosol)
   Genes: 1589_._20_._peg_._2099

fructan biosynthesis
1. sucrose:sucrose 1'-beta-D-fructosyltransferase, EC 2.4.1.99
   2 Sucrose <-> D-Glucose + 1F-beta-D-Fructosylsucrose  (cytosol)
   Genes: 1589_._20_._peg_._2100 or 1589_._20_._peg_._2352

glycerol degradation I
1. glycerol transport in/out via diffusion reversible
   Glycerol [cytosol] <-> Glycerol [extracellular]
   Genes: 1589_._20_._peg_._1288 or 1589_._20_._peg_._2504 or 1589_._20_._peg_._326 or 1589_._20_._peg_._496

citrate lyase activation
1. ATP:3'-dephospho-CoA 5-triphosphoribosyltransferase, EC 2.4.2.52, 2.7.8.25
   ATP + Dephospho-CoA <-> Adenine + 2'-(5''-triphosphoribosyl)-3'-dephospho-CoA  (cytosol)
   Genes: 1589_._20_._peg_._3133

Clavulanic acid biosynthesis
1. rxn03762, EC 2.5.1.66
   L-Arginine + Glyceraldehyde3-phosphate <-> Phosphate + H+ + L-N2-(2-Carboxyethyl)arginine  (cytosol)
   Genes: 1589_._20_._peg_._62 or 1589_._20_._peg_._804

Synthesis and degradation of ketone bodies
1. acetyl-CoA:acetoacetyl-CoA C-acetyltransferase (thioester-hydrolysing, carboxymethyl-forming), EC 2.3.3.10, 4.1.3.5
   H2O + Acetyl-CoA + Acetoacetyl-CoA -> CoA + H+ + HMG-CoA  (cytosol)
   Genes: 1589_._20_._peg_._1429

1,3-propanediol biosynthesis (engineered)
1. D-glucose transport in via proton symport
   D-Glucose [extracellular] + H+ [extracellular] <-> D-Glucose [cytosol] + H+ [cytosol]
   Genes: 1589_._20_._peg_._76

Arachidonic acid metabolism
1. Glutathione: 15-HPETE oxidoreductase, EC 1.11.1.9
   2 GSH + 15(S)-HPETE <-> H2O + Oxidized glutathione + 15(S)-HETE  (cytosol)
   Genes: 1589_._20_._peg_._2884
2. Glutathione: 5-HPETE oxidoreductase, EC 1.11.1.9
   2 GSH + 5(S)-HPETE <-> H2O + Oxidized glutathione + 5-HETE  (cytosol)
   Genes: 1589_._20_._peg_._2884

Ether lipid metabolism
1. rxn07261, EC 2.7.8.1
   CMP + 2 H+ + Plasmenylethanolamine <-> CDPethanolamine + 1-Alkenyl-2-acylglycerol  (cytosol)
   Genes: 1589_._20_._peg_._2771
2. CDPethanolamine:1-alkyl-2-acylglycerol ethanolaminephosphotransferase, EC 2.7.8.1
   CDPethanolamine + 1-Alkyl-2-acylglycerol <-> CMP + 2 H+ + 1-Alkyl-2-acylglycerophosphoethanolamine  (cytosol)
   Genes: 1589_._20_._peg_._2771

Lipoic acid metabolism
1. ATP:lipoate adenylyltransferase, EC 2.7.7.63
   ATP + Lipoate <-> PPi + Lipoyl-AMP  (cytosol)
   Genes: 1589_._20_._peg_._3368 or 1589_._20_._peg_._3447

succinoglycan biosynthesis
1. UDP galactose:undecaprenyl-phosphate galactose phosphotransferase, EC 2.7.8.6
   UDP-galactose + Undecaprenylphosphate <-> UMP + alpha-D-Galactosyl-diphosphoundecaprenol  (cytosol)
   Genes: 1589_._20_._peg_._2291

Polycyclic aromatic hydrocarbon degradation
1. rxn03921, EC 1.2.1.-
   H2O + NAD + 1-Hydroxy-2-naphthaldehyde <-> NADH + 2 H+ + 1-Hydroxy-2-naphthoate  (cytosol)
   Genes: 1589_._20_._peg_._2081
2. 2-formylbenzoate:NAD+ oxidoreductase, EC 1.2.1.78
   H2O + NAD + o-Formylbenzoic acid <-> NADH + 2 H+ + Phthalate  (cytosol)
   Genes: 1589_._20_._peg_._2081

Chloroalkane and chloroalkene degradation
1. trans-3-Chloro-2-propene-1-ol:NAD+ oxidoreductase, EC 1.1.1.1
   NAD + trans-3-Chloro-2-propene-1-ol <-> NADH + H+ + 3-Chloroallyl aldehyde  (cytosol)
   Genes: 1589_._20_._peg_._1071 or 1589_._20_._peg_._1866 or 1589_._20_._peg_._2628 or 1589_._20_._peg_._3253 or 1589_._20_._peg_._3505 or 1589_._20_._peg_._619
2. cis-3-Chloro-2-propene-1-ol:NAD+ oxidoreductase, EC 1.1.1.1
   NAD + cis-3-Chloro-2-propene-1-ol <-> NADH + H+ + cis-3-Chloroallyl aldehyde  (cytosol)
   Genes: 1589_._20_._peg_._1071 or 1589_._20_._peg_._1866 or 1589_._20_._peg_._2628 or 1589_._20_._peg_._3253 or 1589_._20_._peg_._3505 or 1589_._20_._peg_._619

Flavone and flavonol biosynthesis
1. S-Adenosyl-L-methionine:5,7,4'-trihydroxyflavone 4'-O-methyltransferase, EC 2.1.1.75
   S-Adenosyl-L-methionine + Apigenin <-> S-Adenosyl-homocysteine + H+ + Acacetin  (cytosol)
   Genes: 1589_._20_._peg_._3527

Butanoate metabolism
1. (R)-Acetoin racemase, EC 5.1.2.4
   ACTN <-> (S)-Acetoin  (cytosol)
   Genes: 1589_._20_._peg_._674

rubber biosynthesis
1. Farnesyl diphosphate:Isopentenyl diphosphate farnesyl cistransferase, EC 2.5.1.-
   Isopentenyldiphosphate + Farnesyldiphosphate -> PPi + H+ + trans,trans,cis-Geranylgeranyl diphosphate  (cytosol)
   Genes: 1589_._20_._peg_._1413

Nitrogen metabolism
1. nitrite:NADP+ oxidoreductase, EC 1.7.1.2, 1.7.1.3
   H2O + NADP + Nitrite <-> NADPH + H+ + Nitrate  (cytosol)
   Genes: 1589_._20_._peg_._214

sophoraflavanone G biosynthesis
1. dimethylallyl-diphosphate:leachianone-G 2''-dimethylallyltransferase, EC 2.5.1.71
   DMAPP + Leachianone G <-> PPi + H+ + Sophoraflavanone G  (cytosol)
   Genes: 1589_._20_._peg_._716

galactitol degradation
1. galactitol-1-phosphate:NAD+ oxidoreductase, EC 1.1.1.251
   NAD + Galactitol 1-phosphate <-> NADH + L-Tagatose 6-phosphate  (cytosol)
   Genes: 1589_._20_._peg_._2733

glycerol degradation V
1. Phosphoenolpyruvate:glycerone phosphotransferase, EC 2.7.1.121
   Phosphoenolpyruvate + Glycerone <-> Pyruvate + Glycerone-phosphate  (cytosol)
   Genes: 1589_._20_._peg_._1353 or 1589_._20_._peg_._1353 or 1589_._20_._peg_._1352 or 1589_._20_._peg_._1351

Fatty Acid Degradation
1. primary_alcohol:NAD+ oxidoreductase, EC 1.1.1.1, 1.1.1.71
   NAD + 1-Alcohol <-> NADH + H+ + RCHO  (cytosol)
   Genes: 1589_._20_._peg_._1071 or 1589_._20_._peg_._1866 or 1589_._20_._peg_._2628 or 1589_._20_._peg_._3253 or 1589_._20_._peg_._3505 or 1589_._20_._peg_._619
2. Acetyl-CoA:acetyl-CoA C-acetyltransferase, EC 2.3.1.9
   2 Acetyl-CoA -> CoA + Acetoacetyl-CoA  (cytosol)

heterolactic fermentation
1. rxn11040, EC 1.1.1.343, 1.1.1.44
   NAD + 6-Phospho-D-gluconate <-> NADH + CO2 + D-Ribulose5-phosphate  (cytosol)
   Genes: 1589_._20_._peg_._2014 or 1589_._20_._peg_._2312

ATP biosynthesis
1. F(1)-ATPase, EC 3.6.3.14, 7.1.2.2
   ADP [cytosol] + Phosphate [cytosol] + 4 H+ [extracellular] <-> H2O [cytosol] + ATP [cytosol] + 3 H+ [cytosol]
   Genes: 1589_._20_._peg_._3139 and 1589_._20_._peg_._3140 and 1589_._20_._peg_._3141 and 1589_._20_._peg_._3142

D-Alanine metabolism
1. alanine racemase, EC 5.1.1.1
   L-Alanine <-> D-Alanine  (cytosol)
   Genes: 1589_._20_._peg_._47
2. D-AlanineD-Alanine ligase (ADP-forming), EC 6.3.2.4
   ATP + 2 D-Alanine -> ADP + Phosphate + H+ + Ala-Ala  (cytosol)

Citrate cycle (TCA cycle)
1. (S)-malate hydro-lyase (fumarate-forming), EC 4.2.1.2
   L-Malate <-> H2O + Fumarate  (cytosol)
   Genes: 1589_._20_._peg_._1797 or 1589_._20_._peg_._1836
2. acetyl-CoA:oxaloacetate C-acetyltransferase (thioester-hydrolysing), EC 2.3.3.1, 2.3.3.16, 2.3.3.3
   H2O + Acetyl-CoA + Oxaloacetate -> CoA + H+ + Citrate  (cytosol)
   Genes: 1589_._20_._peg_._1005

Lipopolysaccharide biosynthesis
1. CTP:3-deoxy-D-manno-octulosonate cytidylyltransferase, EC 2.7.7.38
   CTP + KDO -> PPi + H+ + CMP-KDO  (cytosol)
   Genes: 1589_._20_._peg_._1412

superpathway of methylglyoxal degradation
1. D-lactate dehydrogenase, EC 1.1.-.-, 1.1.2.4, 1.1.5.-
   D-Lactate + Ubiquinone-8 -> Pyruvate + Ubiquinol-8  (cytosol)
   Genes: 1589_._20_._peg_._1421 or 1589_._20_._peg_._1589

aerobic respiration I (cytochrome c)
1. dihydronicotinamide adenine dinucleotide-coenzyme Q reductase, EC 1.6.5.2, 1.6.5.3, 1.6.5.9
   NADH + H+ + Ubiquinone-8 -> NAD + Ubiquinol-8  (cytosol)
   Genes: 1589_._20_._peg_._3271 or 1589_._20_._peg_._551

dibenzothiophene desulfurization
1. 2'-hydroxybiphenyl-2-sulfinate sulfohydrolase, EC 3.13.1.3
   H2O + 2'-Hydroxybiphenyl-2-sulfinate <-> Sulfite + 2-Biphenylol  (cytosol)
   Genes: 1589_._20_._peg_._1356 or 1589_._20_._peg_._1373 or 1589_._20_._peg_._1376 or 1589_._20_._peg_._2670

lactose degradation II
1. 3-Ketolactose galactohydrolase, EC 3.2.1.23
   H2O + 3-Ketolactose <-> beta-D-Glucose + 3-Keto-beta-D-galactose  (cytosol)
   Genes: 1589_._20_._peg_._272 or 1589_._20_._peg_._295

Carotenoid biosynthesis
1. violaxanthin-neoxanthin isomerase (epoxide-opening), EC 5.3.99.9
   Violaxanthin <-> Neoxanthin  (cytosol)
   Genes: 1589_._20_._peg_._2191 or 1589_._20_._peg_._3523
2. violaxanthin-neoxanthin isomerase (epoxide-opening), EC 5.3.99.9
   9'-cis-Neoxanthin <-> 9-cis-Violaxanthin  (cytosol)
   Genes: 1589_._20_._peg_._2191 or 1589_._20_._peg_._3523

Cyanoamino acid metabolism
1. (Z)-phenylacetaldehyde-oxime hydro-lyase, EC 4.99.1.7
   (Z)-Phenylacetaldehyde oxime <-> H2O + Benzyl cyanide  (cytosol)
   Genes: 1589_._20_._peg_._47

ophiobolin F biosynthesis
1. geranylgeranyl-diphosphate:isopentenyl-diphosphate transtransferase, EC 2.5.1.81
   Isopentenyldiphosphate + Geranylgeranyl diphosphate -> PPi + H+ + pendp  (cytosol)
   Genes: (1589_._20_._peg_._1748 or 1589_._20_._peg_._1817) or 1589_._20_._peg_._1749

Metabolism of xenobiotics by cytochrome P450
1. Trichloroethanol:NAD+ oxidoreductase, EC 1.1.1.1
   NADH + H+ + Chloral hydrate <-> H2O + NAD + Trichloroethanol  (cytosol)
   Genes: 1589_._20_._peg_._1071 or 1589_._20_._peg_._1866 or 1589_._20_._peg_._2628 or 1589_._20_._peg_._3253 or 1589_._20_._peg_._3505 or 1589_._20_._peg_._619

Glycosphingolipid biosynthesis - ganglio series
1. CMP-N-acetylneuraminate:alpha-N-acetylneuraminyl-2,3-beta-D-galactoside alpha-2,8-N-acetylneuraminyltransferase, EC 2.4.99.8
   CMP-N-acetylneuraminate + GM3 <-> CMP + H+ + GD3  (cytosol)
   Genes: 1589_._20_._peg_._693
2. D-Galactosyl-N-acetyl-D-galactosaminyl-(N-acetylneuraminyl)-D- galactosyl-D-glucosylceramide galactohydrolase, EC 3.2.1.23
   H2O + GM1 <-> Galactose + GM2  (cytosol)
   Genes: 1589_._20_._peg_._272 or 1589_._20_._peg_._295

Benzoate degradation
1. 4-Carboxymuconolactone carboxy-lyase, EC 4.1.1.44
   H+ + 4-Carboxymuconolactone -> CO2 + 3-oxoadipate-enol-lactone  (cytosol)
   Genes: 1589_._20_._peg_._2443 or 1589_._20_._peg_._3017 or 1589_._20_._peg_._3486 or 1589_._20_._peg_._3503 or 1589_._20_._peg_._3509
2. 4-hydroxybenzoate,NADPH:oxygen oxidoreductase (1-hydroxylating, decarboxylating), EC 1.14.13.64
   H2O + NADP + CO2 + Quinol -> NADPH + O2 + 2 H+ + 4-Hydroxybenzoate  (cytosol)

L-methionine salvage from L-homocysteine
1. S-methylmethionine homocysteine transmethylase, EC 2.1.1.10
   Homocysteine + S-Methyl-L-methionine <-> 2 L-Methionine + H+  (cytosol)
   Genes: 1589_._20_._peg_._1910

Zeatin biosynthesis
1. 2-Isopentenyl-diphosphate:ATP delta2-isopentenyltransferase, EC 2.5.1.-, 2.5.1.112
   ATP + DMAPP <-> PPi + H+ + Isopentenyl-ATP  (cytosol)
   Genes: 1589_._20_._peg_._3148
2. 2-Isopentenyl-diphosphate:ADP delta2-isopentenyltransferase, EC 2.5.1.-, 2.5.1.112
   ADP + DMAPP <-> PPi + H+ + Isopentenyl-ADP  (cytosol)
   Genes: 1589_._20_._peg_._3148

L-lysine biosynthesis V
1. rxn04658, EC 1.2.1.-
   NADPH + H+ + N2-Acetyl-L-aminoadipyl-delta-phosphate -> NADP + Phosphate + N2-Acetyl-L-aminoadipate semialdehyde  (cytosol)
   Genes: 1589_._20_._peg_._2081

Sesquiterpenoid and triterpenoid biosynthesis
1. (2E,6E)-farnesyl-diphosphate lyase [(3E,6E)-alpha-farnesene-forming], EC 4.2.3.46
   Farnesyldiphosphate <-> PPi + H+ + alpha-Farnesene  (cytosol)
   Genes: 1589_._20_._peg_._1399

Drug metabolism - other enzymes
1. 5-fluorouridine monophosphate:diphosphate phospho-alpha-D-ribosyl-transferase, EC 2.4.2.10
   PRPP + 5-FU <-> PPi + 5-Fluorouridine monophosphate  (cytosol)
   Genes: 1589_._20_._peg_._3437
2. 5'-deoxy-5-fluorocytidine aminohydrolase, EC 3.5.4.5
   H2O + H+ + 5'-Deoxy-5-fluorocytidine <-> NH3 + Doxifluridine  (cytosol)
   Genes: 1589_._20_._peg_._696

Styrene degradation
1. AMID5, EC 3.5.1.4
   H2O + Acrylamide -> NH3 + Acrylate  (cytosol)
   Genes: 1589_._20_._peg_._430

C5-Branched dibasic acid metabolism
1. methyloxaloacetate carboxy-lyase (2-oxobutanoate-forming), EC 4.1.1.3
   CO2 + 2-Oxobutyrate <-> H+ + Methyloxaloacetate  (cytosol)
   Genes: 1589_._20_._peg_._998

Tyrosine metabolism
1. 4-Hydroxyphenylpyruvate:oxygen oxidoreductase (decarboxylating), EC 1.2.3.13
   O2 + 2 p-hydroxyphenylpyruvate <-> 2 CO2 + 2 4-Hydroxyphenylacetate  (cytosol)
   Genes: 1589_._20_._peg_._1207 or 1589_._20_._peg_._1209 or 1589_._20_._peg_._3353
2. 3,4-Dihydroxyphenylethyleneglycol:NAD+ oxidoreductase, EC 1.1.1.1
   NAD + 3,4-Dihydroxyphenylethyleneglycol <-> NADH + H+ + 3,4-Dihydroxymandelaldehyde  (cytosol)
   Genes: 1589_._20_._peg_._1071 or 1589_._20_._peg_._1866 or 1589_._20_._peg_._2628 or 1589_._20_._peg_._3253 or 1589_._20_._peg_._3505 or 1589_._20_._peg_._619

sedoheptulose bisphosphate bypass
1. ATP:Sedoheptulose 7-phosphate 1-phosphotransferase, EC 2.7.1.11
   ATP + Sedoheptulose7-phosphate <-> ADP + H+ + Sedoheptulose 1,7-bisphosphate  (cytosol)
   Genes: 1589_._20_._peg_._1559 or (1589_._20_._peg_._1707 or 1589_._20_._peg_._900)

pentose phosphate pathway (oxidative branch) I
1. D-glucose-6-phosphate:NADP+ 1-oxidoreductase, EC 1.1.1.363, 1.1.1.49
   NADP + D-glucose-6-phosphate <-> NADPH + H+ + 6-phospho-D-glucono-1-5-lactone  (cytosol)
   Genes: 1589_._20_._peg_._3398

superpathway of pentose and pentitol degradation
1. D-Arabinonate hydro-lyase, EC 4.2.1.5
   D-Arabinonate <-> H2O + 2-Dehydro-3-deoxy-D-xylonate  (cytosol)
   Genes: 1589_._20_._peg_._1327

L-leucine degradation I
1. 4-methyl-2-oxopentanoate:NAD+ oxidoreductase (CoA-mehtylpropanoylating), EC 1.2.1.25
   NAD + CoA + 4MOP -> NADH + CO2 + Isovaleryl-CoA  (cytosol)

L-isoleucine degradation I
1. (S)-3-methyl-2-oxopentanoate:NAD+ 2-oxidoreductase (CoA-methylbutanoylating), EC 1.2.1.-, 1.2.1.25
   NAD + CoA + 3MOP -> NADH + CO2 + 2-Methylbutyryl-CoA  (cytosol)

superpathway of ergosterol biosynthesis I
1. Squalene synthase, EC 2.5.1.21
   NADP + 2 PPi + H+ + Supraene -> NADPH + 2 Farnesyldiphosphate  (cytosol)

enterobacterial common antigen biosynthesis
1. UDP-N-acetyl-D-glucosamine:undecaprenyl-phosphate N-acetyl-D-glucosamine phosphotransferase, EC 2.7.8.33
   UDP-N-acetylglucosamine + Undecaprenylphosphate -> UMP + Undecaprenyl diphospho N-acetyl-glucosamine  (cytosol)